AGORA2 Staphylococcus aureus M0075: Arginine and proline metabolism
Organism: Staphylococcus aureus M0075
24 reactions and 25 genes.

reaction | equation | compartment | EC | gene rule | PMID
5DOAN: 5-deoxyadenosine nuclosidase | 5-Deoxyadenosine + H2O → 5-deoxyribose + Adenine | cytosol | - | - | -
ACOTA: acetylornithine transaminase | N(2)-acetyl-L-ornithine + 2-Oxoglutarate ⇌ 2-acetamido-5-oxopentanoate + L-glutamate | cytosol | 2.6.1.11 | 1303780.3.2016_7.peg | -
ORNTAC: ornithine transacetylase | N(2)-acetyl-L-ornithine + L-glutamate ⇌ N-acetyl-L-glutamate(2-) + Ornithine | cytosol | 2.3.1.35 | 1303780.3.1159_17.peg | -
ACGK: acetylglutamate kinase | N-acetyl-L-glutamate(2-) + ATP → N-acetyl-L-gamma-glutamyl phosphate(3-) + ADP | cytosol | 2.7.2.8 | 1303780.3.2015_19_1.peg | -
ORNTA: ornithine transaminase | 2-Oxoglutarate + Ornithine → L-Glutamate 5-semialdehyde + L-glutamate | cytosol | 2.6.1.13 | I889_RS14160 | -
ADMDC: Adenosylmethionine Decarboxylase | S-Adenosyl-L-methionine + H+ → S-Adenosylmethioninamine + CO2 | cytosol | 4.1.1.50 | - | -
ALPHNH: allophanate hydrolase | Allophanate + H2O + 3 H+ → 2 CO2 + 2 Ammonium | cytosol | 3.5.1.54 | (I889_RS16735 or I889_RS07490) and (I889_RS16740 or I889_RS07485) | -
AMID: amidase | 4-Guanidinobutanamide + H2O → 4-Guanidinobutanoate + Ammonium | cytosol | 3.5.1.4 | I889_RS09920 | -
AMID2: amidase | H2O + 2-Phenylacetamide → Ammonium + phenylacetate | cytosol | 3.5.1.4 | I889_RS09920 | -
AMID4: amidase | Acetamide + H2O → Acetate + Ammonium | cytosol | 3.5.1.4 | I889_RS09920 | -
AMID5: amidase | Acrylamide + H2O → acrylate + Ammonium | cytosol | 3.5.1.4 | I889_RS09920 | -
ARGDA: Arginine deiminase | L-arginine + H2O → L-citrulline + Ammonium | cytosol | 3.5.3.6 | I889_RS12900 | -
ARGDC: arginine decarboxylase | L-arginine + H+ → agmatinium(2+) + CO2 | cytosol | 4.1.1.19 | I889_RS15500 | -
AGMT: agmatinase | agmatinium(2+) + H2O → Putrescine + Urea | cytosol | 3.5.3.11 | - | -
UREA: urease | H2O + 2 H+ + Urea → CO2 + 2 Ammonium | cytosol | 3.5.1.5 | (I889_RS11185 and I889_RS11195 and I889_RS11190) or (I889_RS11215 and I889_RS11205 and I889_RS11200 and I889_RS11210) | -
CBMKr: Carbamate kinase | ATP + CO2 + Ammonium ⇌ ADP + Carbamoyl phosphate + 2 H+ | cytosol | 2.7.2.2 | I889_RS05310 or I889_RS12885 | -
EHGLAT: L-Erythro-4-Hydroxyglutamate:2-Oxoglutarate Aminotransferase | 2-Oxoglutarate + erythro-4-hydroxy-L-glutamate(1-) → 4-hydroxy-2-oxoglutarate(2-) + L-glutamate | cytosol | 2.6.1.1 | I889_RS09560 | -
MTAN: methylthioadenosine nucleosidase | 5-Methylthioadenosine + H2O → 5-Methylthio-D-ribose + Adenine | cytosol | 3.2.2.16 | I889_RS07435 and I889_RS07435 | -
NOS1: Nitric Oxide Synthase (Intermediate Forming) | L-arginine + H+ + NADPH + O2 → H2O + NADP+ + N-(omega)-Hydroxyarginine | cytosol | 1.14.13.39 | I889_RS09455 | -
NWHARGOX: N-(omega)-Hydroxyarginine,NADPH:oxygen oxidoreductase (nitric-oxide-forming) | NADPH + 2 N-(omega)-Hydroxyarginine + 2 O2 → 2 L-citrulline + 2 H2O + H+ + NADP+ + 2 Nitric oxide | cytosol | 1.14.13.165 | I889_RS09455 | -
P5CRyr: L-ProlineNADP+ 5-oxidoreductase | NADP+ + L-proline ⇌ 1-Pyrroline-5-carboxylate + 2 H+ + NADPH | cytosol | 1.5.1.2 | I889_RS06970 | -
PRO1x: L-ProlineNAD+ 5-Oxidoreductase | NAD+ + L-proline → 1-Pyrroline-5-carboxylate + 2 H+ + NADH | cytosol | 1.5.1.2, 1.5.99.8 | I889_RS06970 | -
PROD2: Proline Dehydrogenase | FAD + L-proline → 1-Pyrroline-5-carboxylate + FADH2 + H+ | cytosol | 1.5.-.-, 1.5.99.8 | I889_RS08235 | -
PROD3: Proline dehydrogenase (trans-4-Hydroxy-L-proline) | trans-4-hydroxy-L-proline + FAD ⇌ L-1-Pyrroline-3-hydroxy-5-carboxylate + FADH2 + H+ | cytosol | 1.5.99.8 | I889_RS08235 | -